# Carbapenem biosynthesis - Synechococcus sp. KORDI-49
KEGG pathway synr00332
Organism: Synechococcus sp. KORDI-49 (Prokaryotes > Bacteria > Cyanobacteriota > Synechococcus)
Genes are placed on KEGG's reference pathway by orthology. The organism may not use every step.
Class: Metabolism > Biosynthesis of other secondary metabolites

[Reactions]
- L-Glutamate => L-Glutamyl 5-phosphate. ATP + L-Glutamate <=> ADP + L-Glutamyl 5-phosphate (R00239, EC 2.7.2.11). Catalysed by glutamate 5-kinase: KR49_04480.
- L-Glutamyl 5-phosphate => L-Glutamate 5-semialdehyde. L-Glutamate 5-semialdehyde + Orthophosphate + NADP+ <=> L-Glutamyl 5-phosphate + NADPH + H+ (R03313, EC 1.2.1.41). Catalysed by glutamate-5-semialdehyde dehydrogenase: KR49_00560.
